Biosynthesis of amino acids - Pseudidiomarina andamanensis
KEGG pathway panm01230
Organism: Pseudidiomarina andamanensis (Prokaryotes > Bacteria > other Gammaproteobacteria > Pseudidiomarina)
Derived from the reference map by orthology, which does not show that the pathway is active here.
Only part of this genome's gene assignments is listed here.
Class: Pathway map

Histidine biosynthesis, PRPP => histidine (module M00026, complete in this genome):
(1) 5-Phospho-alpha-D-ribose 1-diphosphate => 1-(5-Phospho-D-ribosyl)-ATP. 1-(5-Phospho-D-ribosyl)-ATP + Diphosphate <=> ATP + 5-Phospho-alpha-D-ribose 1-diphosphate (R01071, EC 2.4.2.17). Catalysed by ATP phosphoribosyltransferase: D3795_01595.
(2) 1-(5-Phospho-D-ribosyl)-ATP => Phosphoribosyl-AMP. 1-(5-Phospho-D-ribosyl)-ATP + H2O <=> Phosphoribosyl-AMP + Diphosphate (R04035, EC 3.6.1.31). Catalysed by phosphoribosyl-AMP cyclohydrolase / phosphoribosyl-ATP pyrophosphohydrolase: D3795_01560.
(3) Phosphoribosyl-AMP => 5-(5-Phospho-D-ribosylaminoformimino)-1-(5-phosphoribosyl)-imidazole-4-carboxamide. Phosphoribosyl-AMP + H2O <=> 5-(5-Phospho-D-ribosylaminoformimino)-1-(5-phosphoribosyl)-imidazole-4-carboxamide (R04037, EC 3.5.4.19). Catalysed by phosphoribosyl-AMP cyclohydrolase / phosphoribosyl-ATP pyrophosphohydrolase: D3795_01560.
(4) 5-(5-Phospho-D-ribosylaminoformimino)-1-(5-phosphoribosyl)-imidazole-4-carboxamide <=> N-(5'-Phospho-D-1'-ribulosylformimino)-5-amino-1-(5''-phospho-D-ribosyl)-4-imidazolecarboxamide (R04640, EC 5.3.1.16). Catalysed by phosphoribosylformimino-5-aminoimidazole carboxamide ribotide isomerase: hisA (D3795_01570).
(5) N-(5'-Phospho-D-1'-ribulosylformimino)-5-amino-1-(5''-phospho-D-ribosyl)-4-imidazolecarboxamide => D-erythro-1-(Imidazol-4-yl)glycerol 3-phosphate. N-(5'-Phospho-D-1'-ribulosylformimino)-5-amino-1-(5''-phospho-D-ribosyl)-4-imidazolecarboxamide + L-Glutamine <=> D-erythro-1-(Imidazol-4-yl)glycerol 3-phosphate + 1-(5'-Phosphoribosyl)-5-amino-4-imidazolecarboxamide + L-Glutamate (R04558, EC 4.3.2.10). Catalysed by imidazole glycerol-phosphate synthase subunit HisF: hisF (D3795_01565); imidazole glycerol-phosphate synthase subunit HisH: hisH (D3795_01575).
(6) D-erythro-1-(Imidazol-4-yl)glycerol 3-phosphate => 3-(Imidazol-4-yl)-2-oxopropyl phosphate. D-erythro-1-(Imidazol-4-yl)glycerol 3-phosphate <=> 3-(Imidazol-4-yl)-2-oxopropyl phosphate + H2O (R03457, EC 4.2.1.19). Catalysed by imidazoleglycerol-phosphate dehydratase / histidinol-phosphatase: hisB (D3795_01580).
(7) 3-(Imidazol-4-yl)-2-oxopropyl phosphate => L-Histidinol phosphate. Reaction R03243.
(8) L-Histidinol phosphate => L-Histidinol. L-Histidinol phosphate + H2O <=> L-Histidinol + Orthophosphate (R03013, EC 3.1.3.15). Catalysed by imidazoleglycerol-phosphate dehydratase / histidinol-phosphatase: hisB.
(9) L-Histidinol => L-Histidinal. L-Histidinol + NAD+ <=> L-Histidinal + NADH + H+ (R03012, EC 1.1.1.23). Catalysed by histidinol dehydrogenase: hisD (D3795_01590).
(10) L-Histidinal => L-Histidine. L-Histidinal + H2O + NAD+ <=> L-Histidine + NADH + H+ (R01163, EC 1.1.1.23). Catalysed by histidinol dehydrogenase: hisD.

Shikimate pathway, phosphoenolpyruvate + erythrose-4P => chorismate (module M00022, complete in this genome):
(1) Phosphoenolpyruvate + D-Erythrose 4-phosphate => 2-Dehydro-3-deoxy-D-arabino-heptonate 7-phosphate. Reaction R01826.
(2) 2-Dehydro-3-deoxy-D-arabino-heptonate 7-phosphate => 3-Dehydroquinate. 2-Dehydro-3-deoxy-D-arabino-heptonate 7-phosphate <=> 3-Dehydroquinate + Orthophosphate (R03083, EC 4.2.3.4). Catalysed by 3-dehydroquinate synthase: D3795_08090.
(3) 3-Dehydroquinate => 3-Dehydroshikimate. 3-Dehydroquinate <=> 3-Dehydroshikimate + H2O (R03084, EC 4.2.1.10). Catalysed by 3-dehydroquinate dehydratase II: aroQ (D3795_06965).
(4) 3-Dehydroshikimate => Shikimate. Reaction R02413.
(5) Shikimate => Shikimate 3-phosphate. ATP + Shikimate <=> ADP + Shikimate 3-phosphate (R02412, EC 2.7.1.71). Catalysed by shikimate kinase: aroK (D3795_08085).
(6) Shikimate 3-phosphate => 5-O-(1-Carboxyvinyl)-3-phosphoshikimate. Phosphoenolpyruvate + Shikimate 3-phosphate <=> Orthophosphate + 5-O-(1-Carboxyvinyl)-3-phosphoshikimate (R03460, EC 2.5.1.19). Catalysed by 3-phosphoshikimate 1-carboxyvinyltransferase: aroA (D3795_03495).
(7) 5-O-(1-Carboxyvinyl)-3-phosphoshikimate => Chorismate. 5-O-(1-Carboxyvinyl)-3-phosphoshikimate <=> Chorismate + Orthophosphate (R01714, EC 4.2.3.5). Catalysed by chorismate synthase: D3795_02020.

Tryptophan biosynthesis, chorismate => tryptophan (module M00023, complete in this genome):
(1) Chorismate => Anthranilate. Chorismate + Ammonia <=> Anthranilate + Pyruvate + H2O (R00985, EC 4.1.3.27). Catalysed by anthranilate synthase component I: D3795_01985. Alternatively: Chorismate + L-Glutamine <=> Anthranilate + Pyruvate + L-Glutamate (R00986, EC 4.1.3.27). Catalysed by anthranilate synthase component I: D3795_01985.
(2) Anthranilate => N-(5-Phospho-D-ribosyl)anthranilate. Reaction R01073.
(3) N-(5-Phospho-D-ribosyl)anthranilate <=> 1-(2-Carboxyphenylamino)-1-deoxy-D-ribulose 5-phosphate (R03509, EC 5.3.1.24). Catalysed by indole-3-glycerol phosphate synthase / phosphoribosylanthranilate isomerase: trpF (D3795_01970).
(4) 1-(2-Carboxyphenylamino)-1-deoxy-D-ribulose 5-phosphate => Indoleglycerol phosphate. 1-(2-Carboxyphenylamino)-1-deoxy-D-ribulose 5-phosphate <=> Indoleglycerol phosphate + CO2 + H2O (R03508, EC 4.1.1.48). Catalysed by indole-3-glycerol phosphate synthase / phosphoribosylanthranilate isomerase: trpF.
(5) Indoleglycerol phosphate => L-Tryptophan. Reaction R02722.

Citrate cycle, first carbon oxidation, oxaloacetate => 2-oxoglutarate (module M00010, complete in this genome):
(1) Oxaloacetate + Acetyl-CoA => Citrate. Reaction R00351.
(2) Citrate => Isocitrate. Citrate <=> cis-Aconitate + H2O (R01325, EC 4.2.1.3). Catalysed by aconitate hydratase 2 / 2-methylisocitrate dehydratase: acnB (D3795_10900); aconitate hydratase A / 2-methylisocitrate dehydratase: acnA (D3795_04360). Then: Isocitrate <=> cis-Aconitate + H2O (R01900, EC 4.2.1.3). Catalysed by aconitate hydratase 2 / 2-methylisocitrate dehydratase: acnB; aconitate hydratase A / 2-methylisocitrate dehydratase: acnA. Alternatively: Citrate <=> Isocitrate (R01324, EC 4.2.1.3). Catalysed by aconitate hydratase 2 / 2-methylisocitrate dehydratase: acnB; aconitate hydratase A / 2-methylisocitrate dehydratase: acnA.
(3) Isocitrate => 2-Oxoglutarate. Isocitrate + NAD+ <=> 2-Oxoglutarate + CO2 + NADH + H+ (R00709, EC 1.1.1.41). Catalysed by isocitrate dehydrogenase (NAD+): D3795_02185.

Pentose phosphate pathway, non-oxidative phase, fructose-6P => ribose-5P (module M00007, partly present):
(1) D-Fructose 6-phosphate + D-Glyceraldehyde 3-phosphate <=> D-Erythrose 4-phosphate + D-Xylulose 5-phosphate (R01067, EC 2.2.1.1). Catalysed by transketolase: tkt (D3795_06610).
(2) D-Erythrose 4-phosphate + D-Fructose 6-phosphate <=> Sedoheptulose 7-phosphate + D-Glyceraldehyde 3-phosphate. Reaction R08575.
(3) Sedoheptulose 7-phosphate + D-Glyceraldehyde 3-phosphate <=> D-Ribose 5-phosphate + D-Xylulose 5-phosphate (R01641, EC 2.2.1.1). Catalysed by transketolase: tkt.
(4) D-Xylulose 5-phosphate <=> D-Ribulose 5-phosphate. Reaction R01529.
(5) D-Ribulose 5-phosphate <=> D-Ribose 5-phosphate. D-Ribose 5-phosphate <=> D-Ribulose 5-phosphate (R01056, EC 5.3.1.6). Catalysed by ribose 5-phosphate isomerase A: rpiA (D3795_06135).

Serine biosynthesis, glycerate-3P => serine (module M00020, partly present):
(1) 3-Phospho-D-glycerate <=> 3-Phosphonooxypyruvate. Reaction R01513.
(2) 3-Phosphonooxypyruvate <=> O-Phospho-L-serine. O-Phospho-L-serine + 2-Oxoglutarate <=> 3-Phosphonooxypyruvate + L-Glutamate (R04173, EC 2.6.1.52). Catalysed by phosphoserine aminotransferase: serC (D3795_03505).
(3) O-Phospho-L-serine => L-Serine. O-Phospho-L-serine + H2O <=> L-Serine + Orthophosphate (R00582, EC 3.1.3.3). Catalysed by phosphoserine phosphatase: serB (D3795_05765).

Further reactions:
* meso-2,6-Diaminoheptanedioate => L-Lysine. meso-2,6-Diaminoheptanedioate <=> L-Lysine + CO2 (R00451, EC 4.1.1.20). Catalysed by diaminopimelate decarboxylase: lysA (D3795_08380).
* 2,3,4,5-Tetrahydrodipicolinate => N-Succinyl-2-L-amino-6-oxoheptanedioate. Succinyl-CoA + 2,3,4,5-Tetrahydrodipicolinate + H2O <=> CoA + N-Succinyl-2-L-amino-6-oxoheptanedioate (R04365, EC 2.3.1.117). Catalysed by 2,3,4,5-tetrahydropyridine-2,6-dicarboxylate N-succinyltransferase: dapD (D3795_02240).
* N-Succinyl-LL-2,6-diaminoheptanedioate => LL-2,6-Diaminoheptanedioate. N-Succinyl-LL-2,6-diaminoheptanedioate + H2O <=> Succinate + LL-2,6-Diaminoheptanedioate (R02734, EC 3.5.1.18). Catalysed by succinyl-diaminopimelate desuccinylase: dapE (D3795_03995).
* L-Homoserine => O-Succinyl-L-homoserine. Succinyl-CoA + L-Homoserine <=> CoA + O-Succinyl-L-homoserine (R01777, EC 2.3.1.46). Catalysed by homoserine O-acetyltransferase/O-succinyltransferase: D3795_07525.
* N-Acetyl-L-glutamate => N-Acetyl-L-glutamate 5-phosphate. ATP + N-Acetyl-L-glutamate <=> ADP + N-Acetyl-L-glutamate 5-phosphate (R02649, EC 2.7.2.8). Catalysed by acetylglutamate kinase: argB (D3795_08025).
* N-Acetyl-L-glutamate 5-phosphate => N-Acetyl-L-glutamate 5-semialdehyde. N-Acetyl-L-glutamate 5-semialdehyde + Orthophosphate + NADP+ <=> N-Acetyl-L-glutamate 5-phosphate + NADPH + H+ (R03443, EC 1.2.1.38). Catalysed by N-acetyl-gamma-glutamyl-phosphate reductase: argC (D3795_08020).
* D-Glyceraldehyde 3-phosphate <=> 3-Phospho-D-glyceroyl phosphate. D-Glyceraldehyde 3-phosphate + Orthophosphate + NAD+ <=> 3-Phospho-D-glyceroyl phosphate + NADH + H+ (R01061, EC 1.2.1.12). Catalysed by glyceraldehyde 3-phosphate dehydrogenase (phosphorylating): D3795_03080.
* Phosphoenolpyruvate => Pyruvate. ATP + Pyruvate <=> ADP + Phosphoenolpyruvate (R00200, EC 2.7.1.40). Catalysed by pyruvate kinase: pyk (D3795_03085).
* L-Methionine => S-Adenosyl-L-methionine. Orthophosphate + Diphosphate + S-Adenosyl-L-methionine <=> ATP + L-Methionine + H2O (R00177, EC 2.5.1.6). Catalysed by S-adenosylmethionine synthetase: metK (D3795_06615).
* Carbamoyl phosphate + L-Ornithine => L-Citrulline. Carbamoyl phosphate + L-Ornithine <=> Orthophosphate + L-Citrulline (R01398, EC 2.1.3.3). Catalysed by ornithine carbamoyltransferase: argF (D3795_08030).
* L-Glutamate => L-Glutamyl 5-phosphate. ATP + L-Glutamate <=> ADP + L-Glutamyl 5-phosphate (R00239, EC 2.7.2.11). Catalysed by glutamate 5-kinase: proB (D3795_05440).
* L-Serine => O-Acetyl-L-serine. L-Serine + Acetyl-CoA <=> O-Acetyl-L-serine + CoA (R00586, EC 2.3.1.30). Catalysed by serine O-acetyltransferase: cysE (D3795_09255).
* L-Aspartate => L-Asparagine. ATP + L-Aspartate + Ammonia <=> AMP + Diphosphate + L-Asparagine (R00483, EC 6.3.1.1). Catalysed by aspartate--ammonia ligase: asnA (D3795_06165).
* L-Aspartate => L-Asparagine. ATP + L-Aspartate + L-Glutamine + H2O <=> AMP + Diphosphate + L-Asparagine + L-Glutamate (R00578, EC 6.3.5.4). Catalysed by asparagine synthase (glutamine-hydrolysing): asnB (D3795_04330).
* L-Histidinol => L-Histidine. L-Histidinol + 2 NAD+ + H2O <=> L-Histidine + 2 NADH + 2 H+ (R01158, EC 1.1.1.23). Catalysed by histidinol dehydrogenase: hisD.

Modules complete in this genome:
* Cysteine biosynthesis, serine => cysteine (M00021)
* Shikimate pathway, phosphoenolpyruvate + erythrose-4P => chorismate (M00022)
* Tryptophan biosynthesis, chorismate => tryptophan (M00023)
* Histidine biosynthesis, PRPP => histidine (M00026)
* Ornithine biosynthesis, glutamate => ornithine (M00028)
* Citrate cycle, first carbon oxidation, oxaloacetate => 2-oxoglutarate (M00010)
* Glycolysis, core module involving three-carbon compounds (M00002)
* Proline biosynthesis, glutamate => proline (M00015)
* Lysine biosynthesis, succinyl-DAP pathway, aspartate => lysine (M00016)
